Pathway: Valine, leucine and isoleucine degradation - Burkholderia humptydooensis 2002721687
KEGG pathway bul00280
Organism: Burkholderia humptydooensis 2002721687 (Prokaryotes > Bacteria > Betaproteobacteria > Burkholderia)
The steps and any description are KEGG's general ones. This genome's genes are matched to them by orthology.
Class: Metabolism > Amino acid metabolism

Leucine degradation, leucine => acetoacetate + acetyl-CoA (module M00036, complete in this genome):
1. L-Leucine <=> 4-Methyl-2-oxopentanoate. L-Leucine + 2-Oxoglutarate <=> 4-Methyl-2-oxopentanoate + L-Glutamate (R01090, EC 2.6.1.42). Catalysed by branched-chain amino acid aminotransferase: ilvE (BW21_3169), ilvE (BW21_4719).
2. 4-Methyl-2-oxopentanoate + Enzyme N6-(lipoyl)lysine => [Dihydrolipoyllysine-residue (2-methylpropanoyl)transferase] S-(3-methylbutanoyl)dihydrolipoyllysine. 4-Methyl-2-oxopentanoate + Thiamin diphosphate <=> 3-Methyl-1-hydroxybutyl-ThPP + CO2 (R07601, EC 1.2.4.4). Catalysed by 2-oxoisovalerate dehydrogenase E1 component subunit alpha: pdhA (BW21_4136), bkdA1 (BW21_4368); 2-oxoisovalerate dehydrogenase E1 component subunit beta: BW21_4135, bkdA2 (BW21_4369). Then: 3-Methyl-1-hydroxybutyl-ThPP + Enzyme N6-(lipoyl)lysine <=> [Dihydrolipoyllysine-residue (2-methylpropanoyl)transferase] S-(3-methylbutanoyl)dihydrolipoyllysine + Thiamin diphosphate (R07602, EC 1.2.4.4). Catalysed by 2-oxoisovalerate dehydrogenase E1 component subunit alpha: pdhA, bkdA1; 2-oxoisovalerate dehydrogenase E1 component subunit beta: BW21_4135, bkdA2.
3. [Dihydrolipoyllysine-residue (2-methylpropanoyl)transferase] S-(3-methylbutanoyl)dihydrolipoyllysine => 3-Methylbutanoyl-CoA + Enzyme N6-(dihydrolipoyl)lysine. 3-Methylbutanoyl-CoA + Enzyme N6-(dihydrolipoyl)lysine <=> CoA + [Dihydrolipoyllysine-residue (2-methylpropanoyl)transferase] S-(3-methylbutanoyl)dihydrolipoyllysine (R04097, EC 2.3.1.168). Catalysed by 2-oxoisovalerate dehydrogenase E2 component (dihydrolipoyl transacylase): BW21_4134, bkdB (BW21_4370).
4. Enzyme N6-(dihydrolipoyl)lysine => Enzyme N6-(lipoyl)lysine. Enzyme N6-(dihydrolipoyl)lysine + NAD+ <=> Enzyme N6-(lipoyl)lysine + NADH + H+ (R07618, EC 1.8.1.4). Catalysed by dihydrolipoyl dehydrogenase: lpdA (BW21_1484), lpdA (BW21_2271), lpdA (BW21_4371).
5. From the product of step 3: 3-Methylbutanoyl-CoA => 3-Methylcrotonyl-CoA. 3-Methylbutanoyl-CoA + FAD <=> 3-Methylcrotonyl-CoA + FADH2 (R04095, EC 1.3.8.4, 1.3.8.7). Catalysed by acyl-CoA dehydrogenase: BW21_2400, BW21_2742, BW21_3323, BW21_4485, BW21_4500, BW21_4672, BW21_6304; isovaleryl-CoA dehydrogenase: BW21_5934.
6. 3-Methylcrotonyl-CoA => 3-Methylglutaconyl-CoA. ATP + 3-Methylcrotonyl-CoA + HCO3- <=> ADP + Orthophosphate + 3-Methylglutaconyl-CoA (R04138, EC 6.4.1.4). Catalysed by 3-methylcrotonyl-CoA carboxylase alpha subunit: BW21_5931; 3-methylcrotonyl-CoA carboxylase beta subunit: BW21_5933.
7. 3-Methylglutaconyl-CoA <=> (S)-3-Hydroxy-3-methylglutaryl-CoA. (S)-3-Hydroxy-3-methylglutaryl-CoA <=> 3-Methylglutaconyl-CoA + H2O (R02085, EC 4.2.1.18). Catalysed by methylglutaconyl-CoA hydratase: BW21_5932.
8. (S)-3-Hydroxy-3-methylglutaryl-CoA => Acetoacetate. (S)-3-Hydroxy-3-methylglutaryl-CoA <=> Acetyl-CoA + Acetoacetate (R01360, EC 4.1.3.4). Catalysed by hydroxymethylglutaryl-CoA lyase: BW21_3546.

Further reactions:
  3-Methyl-2-oxobutanoic acid + Thiamin diphosphate => 2-Methyl-1-hydroxypropyl-ThPP. 3-Methyl-2-oxobutanoic acid + Thiamin diphosphate <=> 2-Methyl-1-hydroxypropyl-ThPP + CO2 (R07599, EC 1.2.4.4). Catalysed by 2-oxoisovalerate dehydrogenase E1 component subunit alpha: pdhA, bkdA1; 2-oxoisovalerate dehydrogenase E1 component subunit beta: BW21_4135, bkdA2.
  2-Methyl-1-hydroxypropyl-ThPP + Enzyme N6-(lipoyl)lysine <=> [Dihydrolipoyllysine-residue (2-methylpropanoyl)transferase] S-(2-methylpropanoyl)dihydrolipoyllysine + Thiamin diphosphate (R07600, EC 1.2.4.4). Catalysed by 2-oxoisovalerate dehydrogenase E1 component subunit alpha: pdhA, bkdA1; 2-oxoisovalerate dehydrogenase E1 component subunit beta: BW21_4135, bkdA2.
  (S)-3-Methyl-2-oxopentanoic acid + Thiamin diphosphate => 2-Methyl-1-hydroxybutyl-ThPP. (S)-3-Methyl-2-oxopentanoic acid + Thiamin diphosphate <=> 2-Methyl-1-hydroxybutyl-ThPP + CO2 (R07603, EC 1.2.4.4). Catalysed by 2-oxoisovalerate dehydrogenase E1 component subunit alpha: pdhA, bkdA1; 2-oxoisovalerate dehydrogenase E1 component subunit beta: BW21_4135, bkdA2.
  Enzyme N6-(lipoyl)lysine + 2-Methyl-1-hydroxybutyl-ThPP => [Dihydrolipoyllysine-residue (2-methylpropanoyl)transferase] S-(2-methylbutanoyl)dihydrolipoyllysine + Thiamin diphosphate. 2-Methyl-1-hydroxybutyl-ThPP + Enzyme N6-(lipoyl)lysine <=> [Dihydrolipoyllysine-residue (2-methylpropanoyl)transferase] S-(2-methylbutanoyl)dihydrolipoyllysine + Thiamin diphosphate (R07604, EC 1.2.4.4). Catalysed by 2-oxoisovalerate dehydrogenase E1 component subunit alpha: pdhA, bkdA1; 2-oxoisovalerate dehydrogenase E1 component subunit beta: BW21_4135, bkdA2.
  [Dihydrolipoyllysine-residue (2-methylpropanoyl)transferase] S-(2-methylbutanoyl)dihydrolipoyllysine => (S)-2-Methylbutanoyl-CoA + Enzyme N6-(dihydrolipoyl)lysine. (S)-2-Methylbutanoyl-CoA + Enzyme N6-(dihydrolipoyl)lysine <=> CoA + [Dihydrolipoyllysine-residue (2-methylpropanoyl)transferase] S-(2-methylbutanoyl)dihydrolipoyllysine (R03174, EC 2.3.1.168). Catalysed by 2-oxoisovalerate dehydrogenase E2 component (dihydrolipoyl transacylase): BW21_4134, bkdB.
  (S)-2-Methylbutanoyl-CoA => 2-Methylbut-2-enoyl-CoA. (S)-2-Methylbutanoyl-CoA + Acceptor <=> 2-Methylbut-2-enoyl-CoA + Reduced acceptor (R03172, EC 1.3.8.7). Catalysed by acyl-CoA dehydrogenase: BW21_2400, BW21_2742, BW21_3323, BW21_4485, BW21_4500, BW21_4672, BW21_6304.
  2-Methylbut-2-enoyl-CoA => (2S,3S)-3-Hydroxy-2-methylbutanoyl-CoA. (2S,3S)-3-Hydroxy-2-methylbutanoyl-CoA <=> 2-Methylbut-2-enoyl-CoA + H2O (R04204, EC 4.2.1.17). Catalysed by enoyl-CoA hydratase: BW21_627; 3-hydroxyacyl-CoA dehydrogenase / enoyl-CoA hydratase / 3-hydroxybutyryl-CoA epimerase: BW21_136.
  (2S,3S)-3-Hydroxy-2-methylbutanoyl-CoA <=> 2-Methylacetoacetyl-CoA. (2S,3S)-3-Hydroxy-2-methylbutanoyl-CoA + NAD+ <=> 2-Methylacetoacetyl-CoA + NADH + H+ (R04203, EC 1.1.1.35). Catalysed by 3-hydroxyacyl-CoA dehydrogenase / enoyl-CoA hydratase / 3-hydroxybutyryl-CoA epimerase: BW21_136.
  2-Methylacetoacetyl-CoA => Propanoyl-CoA + Acetyl-CoA. Propanoyl-CoA + Acetyl-CoA <=> CoA + 2-Methylacetoacetyl-CoA (R00927, EC 2.3.1.16). Catalysed by acetyl-CoA acyltransferase: BW21_1724, BW21_3287.
  Acetyl-CoA <=> Acetoacetyl-CoA. 2 Acetyl-CoA <=> CoA + Acetoacetyl-CoA (R00238, EC 2.3.1.16, 2.3.1.9). Catalysed by acetyl-CoA C-acetyltransferase: BW21_1724, BW21_137, BW21_1842, BW21_1848, BW21_3511; acetyl-CoA acyltransferase: BW21_1724, BW21_3287.
  [Dihydrolipoyllysine-residue (2-methylpropanoyl)transferase] S-(2-methylpropanoyl)dihydrolipoyllysine => 2-Methylpropanoyl-CoA + Enzyme N6-(dihydrolipoyl)lysine. 2-Methylpropanoyl-CoA + Enzyme N6-(dihydrolipoyl)lysine <=> CoA + [Dihydrolipoyllysine-residue (2-methylpropanoyl)transferase] S-(2-methylpropanoyl)dihydrolipoyllysine (R02662, EC 2.3.1.168). Catalysed by 2-oxoisovalerate dehydrogenase E2 component (dihydrolipoyl transacylase): BW21_4134, bkdB.
  2-Methylpropanoyl-CoA => 2-Methylprop-2-enoyl-CoA. 2-Methylpropanoyl-CoA + Acceptor <=> 2-Methylprop-2-enoyl-CoA + Reduced acceptor (R02661, EC 1.3.8.7). Catalysed by acyl-CoA dehydrogenase: BW21_2400, BW21_2742, BW21_3323, BW21_4485, BW21_4500, BW21_4672, BW21_6304.
  2-Methylprop-2-enoyl-CoA => (S)-3-Hydroxyisobutyryl-CoA. 2-Methylprop-2-enoyl-CoA + H2O <=> (S)-3-Hydroxyisobutyryl-CoA (R04224, EC 4.2.1.17). Catalysed by enoyl-CoA hydratase: BW21_627; 3-hydroxyacyl-CoA dehydrogenase / enoyl-CoA hydratase / 3-hydroxybutyryl-CoA epimerase: BW21_136.
  (S)-3-Hydroxyisobutyrate <=> (S)-Methylmalonate semialdehyde. (S)-3-Hydroxyisobutyrate + NAD+ <=> (S)-Methylmalonate semialdehyde + NADH + H+ (R05066, EC 1.1.1.31). Catalysed by 3-hydroxyisobutyrate dehydrogenase: BW21_4378, mmsB (BW21_5114).
  (S)-Methylmalonate semialdehyde => Methylmalonate. (S)-Methylmalonate semialdehyde + NAD+ + H2O <=> Methylmalonate + NADH + H+ (R03869, EC 1.2.1.3). Catalysed by aldehyde dehydrogenase (NAD+): BW21_1874, BW21_2950.
  3-Methylcrotonyl-CoA <=> 3-Hydroxyisovaleryl-CoA. 3-Hydroxyisovaleryl-CoA <=> 3-Methylcrotonyl-CoA + H2O (R04137, EC 4.2.1.17). Catalysed by enoyl-CoA hydratase: BW21_627; 3-hydroxyacyl-CoA dehydrogenase / enoyl-CoA hydratase / 3-hydroxybutyryl-CoA epimerase: BW21_136.
  Acetoacetate <=> Acetoacetyl-CoA. Succinyl-CoA + Acetoacetate <=> Succinate + Acetoacetyl-CoA (R00410, EC 2.8.3.5). Catalysed by 3-oxoacid CoA-transferase subunit A: BW21_2315; 3-oxoacid CoA-transferase subunit B: BW21_2314.
  L-Valine <=> 3-Methyl-2-oxobutanoic acid. L-Valine + 2-Oxoglutarate <=> 3-Methyl-2-oxobutanoic acid + L-Glutamate (R01214, EC 2.6.1.42). Catalysed by branched-chain amino acid aminotransferase: ilvE.
  2-Methyl-3-oxopropanoate => Propanoyl-CoA. 2-Methyl-3-oxopropanoate + CoA + NAD+ <=> Propanoyl-CoA + CO2 + NADH + H+ (R00922, EC 1.2.1.27). Catalysed by malonate-semialdehyde dehydrogenase (acetylating) / methylmalonate-semialdehyde dehydrogenase: mmsA (BW21_211), mmsA (BW21_5113), mmsA (BW21_5247).
  L-Isoleucine <=> (S)-3-Methyl-2-oxopentanoic acid. L-Isoleucine + 2-Oxoglutarate <=> (S)-3-Methyl-2-oxopentanoic acid + L-Glutamate (R02199, EC 2.6.1.42). Catalysed by branched-chain amino acid aminotransferase: ilvE.
  L-3-Aminoisobutanoate <=> (S)-Methylmalonate semialdehyde. L-Alanine + (S)-Methylmalonate semialdehyde <=> Pyruvate + L-3-Aminoisobutanoate (R04187, EC 2.6.1.18). Catalysed by beta-alanine--pyruvate transaminase: BW21_1050, BW21_5246.

Modules complete in this genome:
  Leucine degradation, leucine => acetoacetate + acetyl-CoA (M00036)
